Folate Metabolism in Klebsiella pneumoniae strain KP9721
Subsystem of iYL1228 strain model KP9721, a genome-scale metabolic model of Klebsiella pneumoniae strain KP9721. It holds 6 reactions and 8 genes.

1. Glycolaldehyde dehydrogenase, EC 1.2.1.21
   Glycolaldehyde + H2O + Nicotinamide adenine dinucleotide → Glycolate C2H3O3 + 2 H+ + Nicotinamide adenine dinucleotide - reduced  (cytosol)
   Genes: aldA

2. Formyltetrahydrofolate deformylase, EC 3.5.1.10
   10-Formyltetrahydrofolate + H2O → Formate + H+ + 5,6,7,8-Tetrahydrofolate  (cytosol)
   Genes: purU

3. Glycine Cleavage System, EC 1.4.4.2, 1.8.1.4, 2.1.2.10
   Glycine + Nicotinamide adenine dinucleotide + 5,6,7,8-Tetrahydrofolate → CO2 + 5,10-Methylenetetrahydrofolate + Nicotinamide adenine dinucleotide - reduced + Ammonium  (cytosol)
   Genes: gcvH and lpdA and gcvP and gcvT

4. Methylenetetrahydrofolate dehydrogenase (NADP), EC 1.5.1.5
   5,10-Methylenetetrahydrofolate + Nicotinamide adenine dinucleotide phosphate ⇌ 5,10-Methenyltetrahydrofolate + Nicotinamide adenine dinucleotide phosphate - reduced  (cytosol)
   Genes: folD

5. Methenyltetrahydrofolate cyclohydrolase, EC 1.5.1.15, 3.5.4.9
   H2O + 5,10-Methenyltetrahydrofolate ⇌ 10-Formyltetrahydrofolate + H+  (cytosol)
   Genes: folD

6. 5,10-methylenetetrahydrofolate reductase (NADH), EC 1.5.1.20
   2 H+ + 5,10-Methylenetetrahydrofolate + Nicotinamide adenine dinucleotide - reduced → 5-Methyltetrahydrofolate + Nicotinamide adenine dinucleotide  (cytosol)
   Genes: metF

Genes: purU, aldA, gcvH, lpdA, gcvP, gcvT, folD, metF